One subsystem of output (mishakula-group/BioEMMA_article), a genome-scale metabolic model of an organism or community that the file does not name: 7 reactions and 4 genes.

- H2O + Oxopent-4-enoate => 4-Hydroxy-2-oxovalerate in the cytosol. 2-oxopent-4-enoate hydratase (EC 4.2.1.80), encoded by BJKHBEAE_03364.
- 4-Carboxy-4-hydroxy-2-oxoadipate <=> H2O + 4-Carboxy-2-oxo-3-hexenedioate in the cytosol. 4-Carboxy-4-hydroxy-2-oxoadipate hydro-lyase (EC 4.2.1.80), encoded by BJKHBEAE_03364.
- H2O + 2-Oxohex-trans-4-enoate <=> 4-Hydroxy-2-oxohexanoate in the cytosol. rxn03609 (EC 4.2.1.80), encoded by BJKHBEAE_03364.
- Pyruvate + Propanal <=> 4-Hydroxy-2-oxohexanoate in the cytosol. 4-hydroxy-2-oxopentanoate aldolase(p-xylene) (EC 4.1.3.39), encoded by BJKHBEAE_01061 or BJKHBEAE_01929 or BJKHBEAE_03366.
- H2O + 2-Hydroxy-cis-hex-2,4-dienoate => 4-Hydroxy-2-oxohexanoate in the cytosol. 4-Hydroxy-2-oxohexanoate hydro-lyase (EC 4.2.1.80), encoded by BJKHBEAE_03364.
- H2O + 4-Carboxy-2-hydroxyhexa-2,4-dienedioate <=> 4-oxalcitromalate in the cytosol. 4-oxalmesaconate hydratase (EC 4.2.1.80), encoded by BJKHBEAE_03364.
- H2O + 2-keto-4-pentenoate => 4-Hydroxy-2-oxovalerate in the cytosol. 2-keto-4-pentenoate (vinylpyruvate)hydratase (EC 4.2.1.80), encoded by BJKHBEAE_03364.

Genes: BJKHBEAE_03364, BJKHBEAE_01061, BJKHBEAE_01929, BJKHBEAE_03366

Subsystem: toluene degradation II (aerobic) (via 4-methylcatechol)